Isolated in Homo sapiens
Subsystem of blankName (saracardoso/Metabolic_Models), a genome-scale metabolic model of Homo sapiens. It holds 21 reactions and 474 genes.

1. MAR08643, EC 3.1.1.1, 3.1.1.84, 3.1.1.56
   cocaine + H2O => benzoate + ecgonine-methyl ester + H+  (cytosol)
   Genes: CES5A or CES3 or CES2 or CES1

2. MAR08645, EC 3.1.1.84
   cocaine + H2O => benzoate + ecgonine-methyl ester + H+  (endoplasmic reticulum)
   Genes: CES2 Closed in the default model.

3. MAR09465, EC 3.2.1.10
   H2O + isomaltose => 2 glucose  (extracellular)
   Genes: SI
   Evidence: PMID 17194452 Closed in the default model.

4. MAR09474, EC 2.1.1.6
   hippurate + SAM => H+ + O-methylhippurate + SAH  (cytosol)
   Genes: COMT or LRRC51 or TOMT
   Evidence: PMID 4436409 Closed in the default model.

5. MAR09483, EC 3.4.21.59
   2 H2O + kinetensin => kinetensin 1-3 + kinetensin 4-8 + leucine  (extracellular)
   Genes: TPSD1 or TPSAB1 or TPSB2
   Evidence: PMID 1800960 Closed in the default model.

6. MAR09801, EC 2.7.1.81
   GTP + L-hydroxylysine <=> GDP + 5-Phosphonooxy-L-lysine  (cytosol)
   Genes: HYKK

7. MAR09807, EC 4.2.3.134
   H2O + 5-Phosphonooxy-L-lysine => 2-aminoadipate 6-semialdehyde + H+ + NH3 + Pi  (cytosol)
   Genes: PHYKPL

8. MAR09556, EC 3.2.1.23
   H2O + lactose-6-phosphate => lactose + Pi  (extracellular)
   Genes: LCT and GLB1L and GLB1 and TMPPE
   Evidence: PMID 3109378 Closed in the default model.

9. MAR09561
   H2O + retinyl palmitate => H+ + palmitate + retinol  (extracellular)
   Genes: CLPS
   Evidence: PMID 10769148, 8017323

10. MAR09571, EC 2.3.2.2
   gamma-glutamyl-beta-cyanoalanine + H2O => glutamate + H+ + L-3-cyanoalanine  (extracellular)
   Genes: GGT5 or GGT1 or GGTLC2 or GGT7 or GGT2P or GGT6 or GGTLC3
   Evidence: PMID 1968061 Closed in the default model.

11. MAR09572, EC 2.3.2.2
   glutamate + 2 H+ + L-3-cyanoalanine => CO2 + gamma-glutamyl-3-aminopropiononitrile + H2O  (extracellular)
   Genes: GGT5 or GGT1 or GGTLC2 or GGT7 or GGT2P or GGT6 or GGTLC3
   Evidence: PMID 1968061 Closed in the default model.

12. Formation of Alanylalanine (MAR09798), EC 6.3.2.4
   ATP + 2 D-alanine => ADP + H+ + Pi + D-alanyl-D-alanine  (cytosol)

13. Hydrolysis of Alanylalanine (MAR06861)
   H2O + D-alanyl-D-alanine <=> 2 alanine  (cytosol)
   Genes: CNDP2 or CNDP1
   Evidence: PMID 6993048, 4652039, 4919261, 20178671, 12473676

14. MAR09488, EC 2.7.11.19
   2 [phosphorylase B] + 4 ATP => [phosphorylase A] + 4 ADP  (cytosol)
   Genes: (PHKA1 and PHKB and PHKG1) or PHKA2 or CALM2 or PHKG2 or CALM3 or CALM1

15. MAR09489, EC 3.1.3.17
   [phosphorylase A] + 4 H2O => 2 [phosphorylase B] + 4 H+ + 4 Pi  (cytosol)

16. MAR09493, EC 2.7.11.18
   MAM00190c + ATP => [myosin light chain]-phosphate + ADP  (cytosol)
   Genes: MYLK or MYLK2 or OBSL1 or MYLK3 or MYLK4 Closed in the default model.

17. MAR09494, EC 3.1.3.53
   [myosin light chain]-phosphate + H2O => MAM00190c + H+ + Pi  (cytosol) Closed in the default model.

18. MAR09516, EC 3.1.3.43
   [pyruvate dehydrogenase (acetyl transferring)]-phosphate + H2O => [pyruvate dehydrogenase (acetyl transferring)] + Pi  (cytosol)
   Genes: PDP1 or PDP2

19. MAR09517, EC 2.7.11.2
   [pyruvate dehydrogenase (acetyl transferring)] + ATP => [pyruvate dehydrogenase (acetyl transferring)]-phosphate + ADP + H+  (cytosol)
   Genes: PDK4 or PDK2 or PDK3 or PDK1

20. MAR09577, EC 2.7.11.1, 2.7.11.8, 2.7.11.9, 2.7.11.10, 2.7.11.11, 2.7.11.12, 2.7.11.13, 2.7.11.17, 2.7.11.21, 2.7.11.22, 2.7.11.24, 2.7.11.25, 2.7.11.30, 2.7.12.1, 2.7.12.2
   [protein] + ATP => ADP + phosphoprotein  (cytosol)
   Genes: (TGFBR1 and TGFBR2) or (IKBKB and CHUK) or (TRPM7 and TRPM6) or (CSNK2A2 and CSNK2A1) or (CDK8 and CDK19) or (RAF1 and BRAF) or CAMKK1 or PRKAR2B or MAP3K14 or MAP3K9 or CDKL3 or MARK4 or CDKL5 or CAMK1G or CDK11A or DYRK4 or MAP4K3 or MAP4K5 or CLK1 or PRKCH or VRK2 or MAP2K3 or DAPK2 or TRIO or MAPK9 or EIF2AK2 or CDK14 or CAMK2B or RIOK2 or CDK17 or WNK1 or HIPK2 or PKN2 or MAP2K4 or SLK or PRKCQ or CDK13 or PRKCZ or ROCK1 or MAST4 or MAPK6 or TESK2 or CSNK2A2 or CAMK2A or MAP4K4 or RPS6KA2 or MYO3B or PRKACA or RPS6KA6 or SPEG or MARK2 or STK10 or MAP3K13 or NUAK1 or MARK3 or MAP2K7 or PAK3 or ARAF or MKNK1 or MOK or STK17B or ULK2 or MAP3K4 or MAST2 or EIF2AK1 or NLK or AURKA or MAPKAPK5 or IRAK3 or MAP3K20 or MAP3K1 or MYO3A or SRPK1 or CDC7 or MAST3 or MKNK2 or MAPK1 or CDKL1 or VRK1 or RPS6KA5 or SGK2 or STK4 or CSNK2A1 or PAK5 or RIOK3 or PIM2 or CDK16 or STK24 or MAPK3 or SGK3 or RIPK2 or STK3 or MAP4K1 or DMPK or VRK3 or AURKC or DYRK1B or AKT2 or PRKD2 or MAST1 or CDK6 or PRKAG2 or LIMK1 or TESK1 or MAPK8 or BMPR1A or MAP3K8 or RPS6KB1 or PRKAR1A or MAP2K6 or MAPK10 or HIPK3 or CAMKK2 or MAK or MAPK14 or STK38 or CILK1 or PRP4K or TTK or CERT1 or CLK4 or CSNK1A1 or PRKAR2A or NEK11 or MAPKAPK3 or ACVR2B or NEK4 or ACVR1 or STK16 or PASK or STK25 or PRKD3 or AAK1 or MARK1 or AKT3 or CDK18 or NEK2 or RPS6KA1 or STK11 or SGK1 or NEK6 or NEK9 or MASTL or ACVR2A or CIT or PKN1 or CDK2 or ACVR1C or RIOK1 or GTF2F1 or STK35 or WNK4 or PRKCG or MAP2K2 or DYRK2 or PKMYT1 or EIF2AK4 or RIPK3 or PRKCSH or STK33 or PAK4 or MAP3K10 or PNCK or LATS1 or PRKAB2 or PRKAA1 or DSTYK or DCLK1 or CSNK1G2 or CDK7 or IRAK2 or CAMK1 or ROCK2 or ERN2 or STK26 or TAOK3 or SRPK2 or MAP3K7 or AMHR2 or CDK4 or ACVR1B or NEK3 or RPS6KC1 or CDK9 or PIM1 or RIPK1 or NEK1 or MAP2K5 or PAK6 or CDK15 or PRKG2 or BMPR1B or BMP2K or CDKL2 or ACVRL1 or MAP3K12 or TSSK4 or ULK3 or PDPK1 or MINK1 or CSNK1D or MAPK4 or HUNK or AKT1 or PLK4 or MAP3K6 or PRKACB or DYRK3 or MAP3K21 or CDC42BPA or CAMK2D or PLK2 or MYLK4 or TLK2 or CASK or TAF1 or PSKH2 or CAMK2G or PAK1 or ATM or CHEK1 or TAOK2 or LATS2 or CSNK1G3 or NEK7 or UHMK1 or CAMK4 or STK32B or PRKCA or LRRK1 or TNIK or TTN or CDK20 or MAPK13 or BUB1B or SMG1 or DYRK1A or PINK1 or PSKH1 or KALRN or PKN3 or BRSK1 or TAOK1 or SIK3 or NEK8 or RPS6KA4 or PRKAA2 or TSSK3 or MAPKAPK2 or HIPK1 or STK36 or NUAK2 or PRKCI or SNRK or PRKCD or STK17A or CDK5 or FASTK or PRKACG or WNK2 or MELK or STK32C or ILK or WEE1 or MAPK7 or PRKCB or PLK1 or CDK12 or DAPK3 or ULK4 or MAP4K2 or PBK or MLKL or MAP2K1 or CSNK1G1 or STK32A or BUB1 or MAP3K2 or SIK2 or CDK1 or DCLK2 or PRKCE or CDC42BPG or EIF2AK3 or TP53RK or MOS or OXSR1 or MAP3K11 or PLK3 or BRSK2 or ATR or RPS6KB2 or CLK2 or ULK1 or RPS6KA3 or TSSK6 or ERN1 or GAK or AURKB or CLK3 or CSNK1A1L or PAK2 or MAP3K15 or MAPK15 or LMTK1 or LIMK2 or CAMK1D or RIPK4 or TBK1 or CHEK2 or PRKX or IRAK1 or PRKD1 or SRPK3 or CDK10 or MAPK11 or PRKG1 or BCR or MAPK12 or PRKAR1B or SBK1 or LRRK2 or STK31 or PIK3R4 or WNK3 or DAPK1 or NEK5 or MAP3K5 or IRAK4 or PIM3 or TLK1 or STK39 or CDC42BPB or MAP3K3 or BMPR2 or WHR1 or CSNK2B or CDKL4 or TSSK2 or STK38L or TSSK1B or CSNK1E or WEE2 or CDK11B or CDK3 or PRKDC or IKBKE Closed in the default model.

21. MAR09578, EC 3.1.3.16
   H2O + phosphoprotein => [protein] + H+ + Pi  (cytosol)
   Genes: (PPP3CA and PPP3R1) or (PPP2R1A and PPP2CA) or (PPP2CB and PPP2R1A and PPP2R2A) or PPP5C or PHLPP2 or CTDP1 or PPP2R3A or PPP2R2C or DUSP13B or DUSP12 or PHLPP1 or SSH1 or PPEF1 or PPM1F or CDKN3 or PPM1A or PPP3CB or DUSP3 or PTPMT1 or DUSP16 or EPM2A or DUSP22 or PPM1G or PPP6C or PPP1R3C or DUSP1 or DUSP4 or PPP3CC or RPAP2 or STYXL1 or DUSP9 or PPP1R1B or ILKAP or DUSP26 or PPP1R1A or PPP2R1B or PPM1B or DUSP5 or DUSP6 or SSH2 or DUSP10 or DUSP11 or CTDSP1 or CTDSPL or DUSP15 or PPP4C or PPP1R3A or PPEF2 or PPP2R2B or DUSP2 or DUSP23 or SSU72 or DUSP19 or PPM1K or DUSP7 or PPM1M or UBLCP1 or DUSP18 or PPP2R3B or PPM1D or PPP1CA or SSH3 or PPM1E or CTDSP2 or PPP1R2 or DUSP8 or PPP1CC or PPP3R2 or DUSP28 or DUSP29 or DUSP21 or STYXL2 or PPP1CB or PGAM5 or DUSP14 Closed in the default model.